Cell Envelope Biosynthesis in Escherichia coli (genome 562.60615)
Subsystem of BiGGr 562_60615, a genome-scale metabolic model of Escherichia coli (genome 562.60615). It holds 54 reactions and 37 genes.
The model file names no subsystems; reactions are grouped by the subsystem or pathway that their identifiers have in BiGG, VMH, KEGG or MetaCyc, so a group may be only a fragment of its pathway.

reaction | equation | compartment | EC | gene rule | PMID
phosphoglucosamine mutase | alpha-D-glucosamine 1-phosphate(1-) <-> alpha-D-glucosamine 6-phosphate(1-) | cytosol | 5.4.2.10 | EPLELBPG_03278 | -
glutamate racemase | D-glutamate(1-) <-> L-glutamate(1-) | cytosol | 5.1.1.3 | EPLELBPG_02471 | -
glucosamine-1-phosphate N-acetyltransferase | acetyl-CoA(4-) + alpha-D-glucosamine 1-phosphate(1-) -> N-acetyl-alpha-D-glucosamine 1-phosphate(2-) + coenzyme A(4-) + hydron | cytosol | 2.3.1.157, 2.3.1.4 | EPLELBPG_02722 | -
UDP-N-acetylglucosamine diphosphorylase | N-acetyl-alpha-D-glucosamine 1-phosphate(2-) + hydron + UTP(4-) -> diphosphate(3-) + UDP-N-acetyl-alpha-D-glucosamine(2-) | cytosol | 2.7.7.23 | EPLELBPG_02722 | -
UDP-N-acetylglucosamine 2-epimerase | UDP-N-acetyl-alpha-D-glucosamine(2-) <-> UDP-N-acetyl-alpha-D-mannosamine(2-) | cytosol | 5.1.3.14 | EPLELBPG_02668 | -
UDP-N-acetyl-D-mannosamine oxidoreductase | H2O + 2 NAD(1-) + UDP-N-acetyl-alpha-D-mannosamine(2-) -> 3 hydron + 2 NADH(2-) + UDP-N-acetyl-alpha-D-mannosaminouronate(3-) | cytosol | 1.1.1.336 | EPLELBPG_02667 | -
GDP-4-oxo-L-fucose reductase | GDP-4-dehydro-6-deoxy-alpha-D-mannose(2-) + hydron + NADPH(4-) -> GDP-beta-L-fucose(2-) + NADP(3-) | cytosol | 1.1.1.271 | EPLELBPG_04514 | -
glucose-1-phosphate thymidylyltransferase | dTTP(4-) + D-glucopyranose 1-phosphate(2-) + hydron -> dTDP-alpha-D-glucose(2-) + diphosphate(3-) | cytosol | 2.7.7.24 | EPLELBPG_02665 | -
dTDPglucose 4,6-dehydratase | dTDP-alpha-D-glucose(2-) -> dTDP-4-dehydro-6-deoxy-alpha-D-glucose(2-) + H2O | cytosol | 4.2.1.46 | EPLELBPG_02666 | -
dTDP-4-dehydrorhamnose 3,5-epimerase | dTDP-4-dehydro-6-deoxy-alpha-D-glucose(2-) -> dTDP-4-dehydro-beta-L-rhamnose(2-) | cytosol | 5.1.3.13 | GAP | -
dTDP-4-dehydrorhamnose reductase | dTDP-4-dehydro-beta-L-rhamnose(2-) + hydron + NADPH(4-) -> dTDP-6-deoxy-beta-L-mannose(2-) + NADP(3-) | cytosol | 1.1.1.133 | GAP | -
UDP-N-acetylenolpyruvoylglucosamine reductase | hydron + NADPH(4-) + UDP-N-acetyl-3-O-(1-carboxylatovinyl)-alpha-D-glucosamine(3-) -> NADP(3-) + UDP-N-acetyl-alpha-D-muramate(3-) | cytosol | 1.3.1.98 | EPLELBPG_02466 | -
UDP-N-acetylmuramoyl-L-alanine synthetase | L-alanine + ATP(4-) + UDP-N-acetyl-alpha-D-muramate(3-) -> ADP(3-) + hydron + phosphate + UDP-N-acetylmuramoyl-L-alaninate(3-) | cytosol | 6.3.2.8 | EPLELBPG_01863 | -
D-alanine-D-alanine ligase (reversible) | 2 D-alanine + ATP(4-) <-> ADP(3-) + D-alanyl-D-alanine zwitterion + hydron + phosphate | cytosol | 6.3.2.4 | EPLELBPG_01534 or EPLELBPG_01862 | -
UDP-N-acetylmuramoyl-L-alanyl-D-glutamyl-meso-2,6-diaminopimeloyl-D-alanyl-D-alanine synthetase | D-alanyl-D-alanine zwitterion + ATP(4-) + UDP-N-acetyl-alpha-D-muramoyl-L-alanyl-D-gamma-glutamyl-meso-2,6-diaminoheptanedioate(4-) -> ADP(3-) + hydron + phosphate + UDP-N-acetylmuramoyl-L-alanyl-gamma-D-glutamyl-meso-2,6-diaminopimeloyl-D-alanyl-D-alaninate(4-) | cytosol | 6.3.2.10 | EPLELBPG_01868 | -
UTP-glucose-1-phosphate uridylyltransferase (irreversible) | D-glucopyranose 1-phosphate(2-) + hydron + UTP(4-) -> diphosphate(3-) + UDP-alpha-D-glucose(2-) | cytosol | 2.7.7.64, 2.7.7.9 | EPLELBPG_04525 | -
UDPglucose 6-dehydrogenase | H2O + 2 NAD(1-) + UDP-alpha-D-glucose(2-) -> 3 hydron + 2 NADH(2-) + UDP-alpha-D-glucuronate(3-) | cytosol | 1.1.1.22 | EPLELBPG_04533 | -
mannose-1-phosphate guanylyltransferase (GDP) | GDP(3-) + hydron + alpha-D-mannose 1-phosphate(2-) -> GDP-alpha-D-mannose(2-) + phosphate | cytosol | 2.7.7.22 | EPLELBPG_04517 | -
GDP-mannose mannosyl hydrolase | GDP-alpha-D-mannose(2-) + H2O -> GDP(3-) + hydron + D-mannopyranose | cytosol | - | EPLELBPG_04515 | -
GDP-mannose phyrophosphatase | GDP-alpha-D-mannose(2-) + H2O -> guanosine 5'-monophosphate(2-) + 2 hydron + alpha-D-mannose 1-phosphate(2-) | cytosol | 3.6.1.-, 3.6.1.21 | EPLELBPG_04140 | -
undecaprenyl-phosphate glucose phosphotransferase | ditrans,polycis-undecaprenyl phosphate(2-) + UDP-alpha-D-glucose(2-) <-> alpha-D-glucosyl ditrans,polycis-undecaprenyl diphosphate(2-) + uridine 5'-monophosphate(2-) | cytosol | - | EPLELBPG_04519 | -
phospho-N-acetylmuramoyl-pentapeptide-transferase (meso-2,6-diaminopimelate) | ditrans,polycis-undecaprenyl phosphate(2-) + UDP-N-acetylmuramoyl-L-alanyl-gamma-D-glutamyl-meso-2,6-diaminopimeloyl-D-alanyl-D-alaninate(4-) -> undecaprenyldiphospho-N-acetylmuramoyl-L-alanyl-D-gamma-glutamyl-meso-2,6-diaminopimeloyl-D-alanyl-D-alanine(4-) + uridine 5'-monophosphate(2-) | cytosol | 2.7.8.13 | EPLELBPG_01867 | -
UDP-N-acetylglucosamine-N-acetylmuramyl-(pentapeptide)pyrophosphoryl-undecaprenol N-acetylglucosamine transferase | UDP-N-acetyl-alpha-D-glucosamine(2-) + undecaprenyldiphospho-N-acetylmuramoyl-L-alanyl-D-gamma-glutamyl-meso-2,6-diaminopimeloyl-D-alanyl-D-alanine(4-) -> hydron + undecaprenyldiphospho-N-acetyl-(N-acetylglucosaminyl)muramoyl-L-alanyl-D-gamma-glutamyl-meso-2,6-diaminopimeloyl-D-alanyl-D-alanine(4-) + UDP(3-) | cytosol | 2.4.1.227 | EPLELBPG_01864 | -
UDP-N-acetylmuramoyl-L-alanyl-D-glutamate synthetase | ATP(4-) + D-glutamate(1-) + UDP-N-acetylmuramoyl-L-alaninate(3-) -> ADP(3-) + hydron + phosphate + UDP-N-acetyl-alpha-D-muramoyl-L-alanyl-D-glutamate(4-) | cytosol | 6.3.2.9 | EPLELBPG_01866 | -
UDP-N-acetylmuramoyl-L-alanyl-D-glutamyl-meso-2,6-diaminopimelate synthetase | meso-2,6-diaminopimelic acid dizwitterion + ATP(4-) + UDP-N-acetyl-alpha-D-muramoyl-L-alanyl-D-glutamate(4-) -> ADP(3-) + hydron + phosphate + UDP-N-acetyl-alpha-D-muramoyl-L-alanyl-D-gamma-glutamyl-meso-2,6-diaminoheptanedioate(4-) | cytosol | 6.3.2.13 | EPLELBPG_01869 | -
UDP-N-acetyl-D-mannosaminuronic acid transferase | UDP-N-acetyl-alpha-D-mannosaminouronate(3-) + N-acetyl-alpha-D-glucosaminyl-1-diphospho-ditrans,polycis-undecaprenol(2-) -> hydron + UDP(3-) + beta-D-ManNAcA-(1->4)-alpha-D-GlcNAc-1-diphospho-ditrans,polycis-undecaprenol(3-) | cytosol | 2.4.1.180 | EPLELBPG_02659 | -
UDP-N-acetylglucosamine:undecaprenylphosphate N-acetylglucosamine -1-phosphate transferase | UDP-N-acetyl-alpha-D-glucosamine(2-) + ditrans,polycis-undecaprenyl phosphate(2-) -> uridine 5'-monophosphate(2-) + N-acetyl-alpha-D-glucosaminyl-1-diphospho-ditrans,polycis-undecaprenol(2-) | cytosol | - | EPLELBPG_02670 | -
fatty-acid-CoA ligase (hexadecanoate transport via vectoral Co-A coupling) | ATP(4-) [cytosol] + coenzyme A(4-) [cytosol] + hydron [periplasm] + hexadecanoate [periplasm] -> adenosine 5'-monophosphate(2-) [cytosol] + hydron [cytosol] + palmitoyl-CoA(4-) [cytosol] + diphosphate(3-) [cytosol] | several | - | EPLELBPG_00191 or EPLELBPG_00094 | -
fatty-acid-CoA thioesterase (hexadecanoate) | H2O + palmitoyl-CoA(4-) -> coenzyme A(4-) + hydron + hexadecanoate | cytosol | 3.1.2.2, 3.1.2.22 | EPLELBPG_01461 | -
fatty-acid-CoA ligase (octadecanoate transport via vectoral Co-A coupling) | ATP(4-) [cytosol] + coenzyme A(4-) [cytosol] + hydron [periplasm] + octadecanoate [periplasm] -> adenosine 5'-monophosphate(2-) [cytosol] + hydron [cytosol] + diphosphate(3-) [cytosol] + stearoyl-CoA(4-) [cytosol] | several | - | EPLELBPG_00191 or EPLELBPG_00094 | -
fatty-acid-CoA thioesterase (octadecanoate) | H2O + stearoyl-CoA(4-) -> coenzyme A(4-) + hydron + octadecanoate | cytosol | 3.1.2.2 | EPLELBPG_01461 | -
fatty-acid-CoA ligase (octanoate transport via vectoral Co-A coupling) | ATP(4-) [cytosol] + coenzyme A(4-) [cytosol] + hydron [periplasm] + octanoate [periplasm] -> adenosine 5'-monophosphate(2-) [cytosol] + hydron [cytosol] + octanoyl-CoA(4-) [cytosol] + diphosphate(3-) [cytosol] | several | - | EPLELBPG_00094 or EPLELBPG_00191 | -
fatty-acid-CoA thioesterase (octanoate) | H2O + octanoyl-CoA(4-) -> coenzyme A(4-) + hydron + octanoate | cytosol | - | EPLELBPG_01461 | -
fatty-acid-CoA ligase (hexanoate transport via vectoral Co-A coupling) | ATP(4-) [cytosol] + coenzyme A(4-) [cytosol] + hydron [periplasm] + hexanoate [periplasm] -> adenosine 5'-monophosphate(2-) [cytosol] + hydron [cytosol] + hexanoyl-CoA(4-) [cytosol] + diphosphate(3-) [cytosol] | several | - | EPLELBPG_00094 or EPLELBPG_00191 | -
fatty-acid-CoA thioesterase (hexanoate) | H2O + hexanoyl-CoA(4-) -> coenzyme A(4-) + hydron + hexanoate | cytosol | - | EPLELBPG_01461 | -
fatty-acid-CoA ligase (decanoate transport via vectoral Co-A coupling) | ATP(4-) [cytosol] + coenzyme A(4-) [cytosol] + decanoate [periplasm] + hydron [periplasm] -> adenosine 5'-monophosphate(2-) [cytosol] + decanoyl-CoA(4-) [cytosol] + hydron [cytosol] + diphosphate(3-) [cytosol] | several | - | EPLELBPG_00094 or EPLELBPG_00191 | -
fatty-acid-CoA thioesterase (decanoate) | decanoyl-CoA(4-) + H2O -> coenzyme A(4-) + decanoate + hydron | cytosol | 3.1.2.2 | EPLELBPG_01461 | -
fatty-acid-CoA ligase (dodecanoate transport via vectoral Co-A coupling) | ATP(4-) [cytosol] + coenzyme A(4-) [cytosol] + dodecanoate [periplasm] + hydron [periplasm] -> adenosine 5'-monophosphate(2-) [cytosol] + lauroyl-CoA(4-) [cytosol] + hydron [cytosol] + diphosphate(3-) [cytosol] | several | - | EPLELBPG_00191 or EPLELBPG_00094 | -
fatty-acid-CoA thioesterase (dodecanoate) | lauroyl-CoA(4-) + H2O -> coenzyme A(4-) + dodecanoate + hydron | cytosol | 3.1.2.2 | EPLELBPG_01461 | -
fatty-acid-CoA ligase (tetradecanoate transport via vectoral Co-A coupling) | ATP(4-) [cytosol] + coenzyme A(4-) [cytosol] + hydron [periplasm] + tetradecanoate [periplasm] -> adenosine 5'-monophosphate(2-) [cytosol] + hydron [cytosol] + diphosphate(3-) [cytosol] + myristoyl-CoA(4-) [cytosol] | several | - | EPLELBPG_00191 or EPLELBPG_00094 | -
fatty-acid-CoA thioesterase (tetradecanoate) | H2O + myristoyl-CoA(4-) -> coenzyme A(4-) + hydron + tetradecanoate | cytosol | 3.1.2.2 | EPLELBPG_01461 | -
fatty-acid-CoA ligase (octadecenoate transport via vectoral Co-A coupling) | ATP(4-) [cytosol] + coenzyme A(4-) [cytosol] + hydron [periplasm] + oleate [periplasm] -> adenosine 5'-monophosphate(2-) [cytosol] + hydron [cytosol] + oleoyl-CoA(4-) [cytosol] + diphosphate(3-) [cytosol] | several | - | EPLELBPG_00094 or EPLELBPG_00191 | -
fatty-acid-CoA thioesterase (octadecenoate) | H2O + oleoyl-CoA(4-) -> coenzyme A(4-) + hydron + oleate | cytosol | - | EPLELBPG_01461 | -
fatty-acid-CoA ligase (tetradecenoate transport via vectoral Co-A coupling) | ATP(4-) [cytosol] + coenzyme A(4-) [cytosol] + hydron [periplasm] + myristoleate [periplasm] -> adenosine 5'-monophosphate(2-) [cytosol] + hydron [cytosol] + diphosphate(3-) [cytosol] + (9Z)-myristoleoyl-CoA(4-) [cytosol] | several | - | EPLELBPG_00191 or EPLELBPG_00094 | -
fatty-acid-CoA thioesterase (tetradecenoate) | H2O + (9Z)-myristoleoyl-CoA(4-) -> coenzyme A(4-) + hydron + myristoleate | cytosol | - | EPLELBPG_01461 | -
fatty-acid-CoA ligase (hexadecenoate transport via vectoral Co-A coupling) | ATP(4-) [cytosol] + coenzyme A(4-) [cytosol] + hydron [periplasm] + palmitoleate [periplasm] -> adenosine 5'-monophosphate(2-) [cytosol] + hydron [cytosol] + palmitoleoyl-CoA(4-) [cytosol] + diphosphate(3-) [cytosol] | several | - | EPLELBPG_00094 or EPLELBPG_00191 | -
fatty-acid-CoA thioesterase (hexadecenoate) | H2O + palmitoleoyl-CoA(4-) -> coenzyme A(4-) + hydron + palmitoleate | cytosol | - | EPLELBPG_01461 | -
glutamine-fructose-6-phosphate transaminase | beta-D-fructofuranose 6-phosphate(2-) + L-glutamine -> alpha-D-glucosamine 6-phosphate(1-) + L-glutamate(1-) | cytosol | 2.6.1.16 | EPLELBPG_02723 | -
Ethanolamine ammonia-lyase | ethanolaminium(1+) -> acetaldehyde + ammonium | cytosol | 4.3.1.7 | EPLELBPG_04157 and EPLELBPG_04158 | -
myo-inositol 1-phosphatase | H2O + 1D-myo-inositol 1-phosphate(2-) -> myo-inositol + phosphate | cytosol | 3.1.3.25 | EPLELBPG_04066 | -
undecaprenyl-diphosphatase | H2O + ditrans,polycis-undecaprenyl diphosphate(3-) -> hydron + phosphate + ditrans,polycis-undecaprenyl phosphate(2-) | cytosol | - | EPLELBPG_01028 or EPLELBPG_00616 or EPLELBPG_03398 | -
undecaprenyl-diphosphatase (periplasm) | H2O + ditrans,polycis-undecaprenyl diphosphate(3-) -> hydron + phosphate + ditrans,polycis-undecaprenyl phosphate(2-) | periplasm | - | EPLELBPG_00616 or EPLELBPG_03398 or EPLELBPG_01028 | -
5-keto-4-deoxyuronate isomerase | 5-dehydro-4-deoxy-D-glucuronate -> 3-deoxy-D-glycero-hexo-2,5-diulosonate | cytosol | - | EPLELBPG_03698 | -
UDPgalactopyranose mutase | UDP-alpha-D-galactose(2-) -> UDP-alpha-D-galactofuranose(2-) | cytosol | 5.4.99.9 | GAP | -